Histidine metabolism in Escherichia coli TA143
Subsystem of AGORA2 Escherichia coli TA143, a genome-scale metabolic model of Escherichia coli TA143, version 2.01. It holds 12 reactions and 9 genes.

reaction | equation | compartment | EC | gene rule | PMID
ATPPRT: ATP phosphoribosyltransferase | ATP + 5-Phospho-alpha-D-ribose 1-diphosphate → Diphosphate + 1-(5-Phosphoribosyl)-ATP | cytosol | 2.4.2.17 | 656437.3.2283_1.peg | -
PRATPP: phosphoribosyl-ATP pyrophosphatase | Water + 1-(5-Phosphoribosyl)-ATP → proton + Diphosphate + 1-(5-Phosphoribosyl)-AMP | cytosol | 3.6.1.31 | 656437.3.2290_5_4.peg | -
PRAMPC: phosphoribosyl-AMP cyclohydrolase | Water + 1-(5-Phosphoribosyl)-AMP → 1-(5-Phosphoribosyl)-5-[(5-phosphoribosylamino)methylideneamino]imidazole-4-carboxamide | cytosol | 3.5.4.19 | 656437.3.2290_5_4.peg | -
PRMICI: 1-(5-phosphoribosyl)-5-[(5-phosphoribosylamino)methylideneamino)imidazole-4-carboxamide isomerase | 1-(5-Phosphoribosyl)-5-[(5-phosphoribosylamino)methylideneamino]imidazole-4-carboxamide ⇌ 5-[(5-phospho-1-deoxyribulos-1-ylamino)methylideneamino]-1-(5-phosphoribosyl)imidazole-4-carboxamide | cytosol | 5.3.1.16 | 656437.3.2288_6.peg | -
IG3PS: Imidazole-glycerol-3-phosphate synthase | L-glutamine + 5-[(5-phospho-1-deoxyribulos-1-ylamino)methylideneamino]-1-(5-phosphoribosyl)imidazole-4-carboxamide → 5-Amino-1-(5-Phospho-D-ribosyl)imidazole-4-carboxamide + D-erythro-1-(Imidazol-4-yl)glycerol 3-phosphate + L-glutamate + proton | cytosol | 2.4.2.- | 656437.3.2287_7.peg | -
IGPDH: imidazoleglycerol-phosphate dehydratase | D-erythro-1-(Imidazol-4-yl)glycerol 3-phosphate → Water + 3-(Imidazol-4-yl)-2-oxopropyl phosphate | cytosol | 4.2.1.19 | 656437.3.2286_11_8.peg | -
HSTPTr: Histidinol-phosphate aminotransferase (EC 2.6.1.9) | 2-Oxoglutarate + L-Histidinol phosphate ⇌ L-glutamate + 3-(Imidazol-4-yl)-2-oxopropyl phosphate | cytosol | 2.6.1.9 | 656437.3.2285_9.peg | -
HISTP: histidinol-phosphatase | Water + L-Histidinol phosphate → L-Histidinol + hydrogenphosphate | cytosol | 3.1.3.15 | 656437.3.2286_11_8.peg | -
HISTD: histidinol dehydrogenase | Water + L-Histidinol + 2 Nicotinamide adenine dinucleotide → 3 proton + L-histidine + 2 Nicotinamide adenine dinucleotide - reduced | cytosol | 1.1.1.23 | 656437.3.2284_15.peg | -
HISTDOX: L-histidinol:NAD+ oxidoreductase | L-Histidinol + Nicotinamide adenine dinucleotide ⇌ proton + L-Histidinal + Nicotinamide adenine dinucleotide - reduced | cytosol | - | ECMG_RS12030 | -
HISTLOX: L-histidinal:NAD+ oxidoreductase | Water + L-Histidinal + Nicotinamide adenine dinucleotide → 2 proton + L-histidine + Nicotinamide adenine dinucleotide - reduced | cytosol | - | ECMG_RS12030 | -
INHINDH: iad[c] amidohydrolase | Water + Indole-3-acetamide → indole-3-acetate + Ammonium | cytosol | 3.5.1.4 | ECMG_RS20535 | -